SRR22360839_bin.14 (ParkinsonLab/Chicken_microbiome): L-aspartate degradation I
Organism: an organism or community that the file does not name
7 reactions and 1 gene.

reaction | equation | compartment | EC | gene rule | PMID
L-Aspartate:2-oxoglutarate aminotransferase | 2-Oxoglutarate + L-Aspartate <-> L-Glutamate + Oxaloacetate | cytosol | 2.6.1.1 | k141_11666_3_1082 | -
L-Phenylalanine:2-oxoglutarate aminotransferase | 2-Oxoglutarate + L-Phenylalanine <-> L-Glutamate + Phenylpyruvate | cytosol | 2.6.1.1, 2.6.1.57, 2.6.1.27 | k141_11666_3_1082 | -
L-Tyrosine:2-oxoglutarate aminotransferase | 2-Oxoglutarate + L-Tyrosine <-> L-Glutamate + p-hydroxyphenylpyruvate | cytosol | 2.6.1.1 | k141_11666_3_1082 | -
L-Cysteine:2-oxoglutarate aminotransferase | 2-Oxoglutarate + L-Cysteine <-> L-Glutamate + Mercaptopyruvate | cytosol | 2.6.1.1 | k141_11666_3_1082 | -
L-Cysteate:2-oxoglutarate aminotransferase | 2-Oxoglutarate + L-Cysteate <-> L-Glutamate + 3-Sulfopyruvate | cytosol | 2.6.1.1 | k141_11666_3_1082 | -
3-Sulfino-L-alanine:2-oxoglutarate aminotransferase | 2-Oxoglutarate + 3-Sulfinoalanine <-> L-Glutamate + 3-Sulfinopyruvate | cytosol | 2.6.1.1 | k141_11666_3_1082 | -
L-erythro-4-Hydroxyglutamate:2-oxoglutarate aminotransferase | 2-Oxoglutarate + (2S,4R)-2-amino-4-hydroxypentanedioate <-> L-Glutamate + (2R)-2-hydroxy-4-oxopentanedioate | cytosol | 2.6.1.1 | k141_11666_3_1082 | -